Starch and sucrose metabolism in an organism or community that the file does not name
Subsystem of rm_E_siliculosus (natJimenez/eukaryo_methods), a genome-scale metabolic model of an organism or community that the file does not name. It holds 5 reactions and 13 genes.
The model file names no subsystems; reactions are grouped by the subsystem or pathway that their identifiers have in BiGG, VMH, KEGG or MetaCyc, so a group may be only a fragment of its pathway.

1. UDP-D-glucuronic acid 4-epimerase;UDP-glucuronate 4-epimerase (MNXR188960), EC 5.1.3.6
   UDP-alpha-D-glucuronate <=> UDP-alpha-D-galacturonate  (system)
   Genes: CBJ29234.1

2. trehalose-6-phosphate phosphatase (MNXR104926), EC 3.1.3.12
   alpha,alpha-trehalose 6-phosphate + H2O => phosphate + alpha,alpha-trehalose  (system)
   Genes: CBJ26827.1 or CBJ29609.1 or CBJ31301.1 or CBJ48636.1 or CBN75020.1 or CBN77575.1

3. trehalase (MNXR124067), EC 3.2.1.28
   alpha,alpha-trehalose + H2O => alpha-D-glucopyranose + beta-D-glucopyranose  (system)
   Genes: CBJ29799.1

4. UDP-glucuronate decarboxylase;UDP-xylose synthase;UDP-D-xylose synthase (MNXR105068), EC 4.1.1.35
   H+ + UDP-alpha-D-glucuronate => CO2 + UDP-alpha-D-xylose  (system)
   Genes: CBJ34065.1 or CBJ34077.1 or CBJ48392.1

5. cellobiose beta-glucosidase (MNXR151544), EC 3.2.1.21
   beta-D-cellobiose + H2O => 2 Glucopyranose  (system)
   Genes: CBJ30694.1 or CBN79091.1

Genes: CBJ29234.1, CBJ26827.1, CBJ29609.1, CBJ31301.1, CBJ48636.1, CBN75020.1, CBN77575.1, CBJ34065.1, CBJ34077.1, CBJ48392.1, CBJ30694.1, CBN79091.1, CBJ29799.1